Sphingolipid metabolism in an organism or community that the file does not name
Subsystem of new_model_v2 (LewisLabUCSD/celegans_reconciliation), a genome-scale metabolic model of an organism or community that the file does not name. It holds 24 reactions and 40 genes.

- H+ + L-Serine + Palmitoyl-CoA (n-C16:0CoA) → CO2 + CoA + 3-Dehydrosphinganine in the cytosol. Palmitoyl-CoA:L-serine C-palmitoyltransferase (decarboxylating), encoded by C23H3.4 or F43H9.2 or T22G5.5.
- H+ + NADPH + 3-Dehydrosphinganine → NADP+ + Sphinganine in the cytosol. 3-dehydrosphinganine reductase, encoded by TBD.
- R total Coenzyme A + Sphinganine ⇌ H+ + CoA + dihydroceramide in the cytosol. acyl-CoA:sphingosine N-acyltransferase, encoded by C09G4.1 or K02G10.6 or Y6B3B.10.
- H2O + dihydroceramide → R total + Sphinganine in the cytosol. N-acylsphingosine amidohydrolase, encoded by W02F12.2.
- ATP + Sphinganine → ADP + H+ + Sphinganine 1-phosphate in the cytosol. sphinganine kinase, encoded by C34C6.5.
- Sphinganine 1-phosphate → Ethanolamine phosphate + Hexadecanal in the cytosol. Sphinganine-1-phosphate pamlmitaldehyde-lyase, encoded by Y66H1B.4 or B0222.4.
- H2O + Sphinganine 1-phosphate → Phosphate + Sphinganine in the cytosol. Sphinganine 1-phosphate phosphohydrolase, encoded by F13E6.5 or F53C3.13 or T28D9.3.
- H+ + NADPH + O2 + dihydroceramide → 2 H2O + NADP+ + ceramide in the cytosol. sphingolipid delta-4 desaturase, encoded by F33D4.4 or Y54E5A.1.
- R total Coenzyme A + Sphingosine ⇌ H+ + CoA + ceramide in the cytosol. Acyl-CoA:sphingosine N-acyltransferase, encoded by C09G4.1 or K02G10.6 or Y6B3B.10.
- H2O + ceramide → R total + Sphingosine in the cytosol. N-Acylsphingosine amidohydrolase, encoded by W02F12.2 or (F27E5.1 or K11D2.2).
- ATP + Sphingosine → ADP + H+ + Sphingosine 1-phosphate in the cytosol. sphingosine kinase, encoded by C34C6.5.
- Sphingosine 1-phosphate → Ethanolamine phosphate + Hexadecenal in the cytosol. sphingosine-1-phosphate palmitaldehyde-lyase (phosphoethanolamine-forming), encoded by Y66H1B.4 or B0222.4.
- H2O + Sphingosine 1-phosphate → Phosphate + Sphingosine in the cytosol. Sphingosine 1-phosphate phosphohydrolase, encoded by F13E6.5 or F53C3.13 or T28D9.3.
- Phosphatidylcholine + ceramide → diacylglycerol (phospholipids) + Sphingomyelin in the cytosol. ceramide:phosphatidylcholine cholinephosphotransferase, encoded by W07E6.3 or H21P03.3 or F53H8.4 or Y22D7AL.8.
- H2O + Sphingomyelin → H+ + Choline phosphate + ceramide in the cytosol. Sphingomyelin cholinephosphohydrolase, encoded by (B0252.2 or ZK455.4 or W03G1.7) or T27F6.6 or R05D11.9.
- ATP + ceramide → ADP + H+ + ceramide 1-phosphate in the cytosol. ATP:ceramide 1-phosphotransferase, encoded by T10B11.2.
- H2O + ceramide 1-phosphate → Phosphate + ceramide in the cytosol. Ceramide 1-phosphate phosphohydrolase, encoded by F13E6.5 or F53C3.13 or T28D9.3.
- UDPglucose + ceramide → H+ + UDP + glucocerebroside in the cytosol. UDP-glucose:N-acylsphingosine D-glucosyltransferase, encoded by T06C12.10 or F20B4.6 or F59G1.1.
- H2O + glucocerebroside → D-Glucose + ceramide in the cytosol. D-Glucosyl-N-acylsphingosine glucohydrolase, encoded by (R08F11.1 or Y105E8A.10) or (C33C12.3 or C33C12.8 or F11E6.1 or Y4C6B.6).
- UDPgalactose + ceramide ⇌ H+ + UDP + galactocerebroside in the cytosol. UDP-alpha-D-galactose:N-acylsphingosine D-galactosyltransferase, encoded by TBD.
- H2O + galactocerebroside → D-Galactose + ceramide in the cytosol. D-galactosyl-N-acylsphingosine galactohydrolase, encoded by C29E4.10.
- H2O + galactosyl glucosyl ceramide ⇌ D-Galactose + glucocerebroside in the cytosol. beta-D-Galactosyl-1,4-beta-D-glucosylceramide galactohydrolase, encoded by T19B10.3 or H22K11.2.
- R total Coenzyme A + sphingosylphosphorylcholine ⇌ H+ + CoA + Sphingomyelin in the cytosol. Acyl-CoA:sphingosylphosphorylcholine N-acyltransferase, encoded by C09G4.1 or K02G10.6 or Y6B3B.10.
- H+ + NADH + O2 + dihydroceramide → 2 H2O + NAD+ + ceramide in the cytosol. sphingolipid delta-4 desaturase, encoded by F33D4.4 or Y54E5A.1.